One subsystem of 1950496.0 (lanl/friendlyNets), a genome-scale metabolic model of Bacteroidales bacterium UBA3672: 11 reactions and 11 genes.
The model file names no subsystems; reactions are grouped by the subsystem or pathway that their identifiers have in BiGG, VMH, KEGG or MetaCyc, so a group may be only a fragment of its pathway.

reaction | equation | compartment | EC | gene rule | PMID
N6-(L-1,3-Dicarboxypropyl)-L-lysine:NADP+ oxidoreductase | NADP + Saccharopine + H2O <=> NADPH + 2-Aminoadipate 6-semialdehyde + L-Glutamate + H+ | cytosol | 1.5.1.10 | MDA3821529.1 | -
N-Succinyl-L-2,6-diaminoheptanedioate:2-oxoglutarate amino-transferase | L-Glutamate + N-Succinyl-L-2-amino-6-oxopimelate => 2-Oxoglutarate + N-Succinyl-L-2,6-diaminopimelate | cytosol | 2.6.1.17 | - | -
N-Succinyl-LL-2,6-diaminoheptanedioate amidohydrolase | N-Succinyl-L-2,6-diaminopimelate + H2O <=> LL-2,6-Diaminopimelate + Succinate | cytosol | 3.5.1.18 | MDA3823618.1 | -
LL-2,6-Diaminoheptanedioate 2-epimerase | LL-2,6-Diaminopimelate => meso-2,6-Diaminopimelate | cytosol | 5.1.1.7 | - | -
UDP-N-acetylmuramoyl-L-alanyl-D-glutamate:(L)-meso-2,6-diaminoheptanedioate gamma-ligase (ADP-forming) | meso-2,6-Diaminopimelate + UDP-N-acetylmuramoyl-L-alanyl-D-glutamate + ATP => UDP-N-acetylmuramoyl-L-alanyl-D-gamma-glutamyl-meso-2-6-diaminopimelate + ADP + Phosphate + H+ | cytosol | 6.3.2.13 | MDA3823565.1 | -
UDP-N-acetylmuramoyl-L-alanyl-D-glutamyl-meso-2,6-diaminoheptanedioate:D-alanyl-D-alanine ligase(ADP-forming) | ATP + Ala-Ala + UDP-N-acetylmuramoyl-L-alanyl-D-gamma-glutamyl-meso-2-6-diaminopimelate => ADP + Phosphate + H+ + UDP-N-acetylmuramoyl-L-alanyl-D-glutamyl-6-carboxy-L-lysyl-D-alanyl- D-alanine | cytosol | 6.3.2.10, 6.3.2.15 | MDA3823062.1 or MDA3821583.1 or MDA3823487.1 | -
meso-2,6-diaminoheptanedioate carboxy-lyase (L-lysine-forming) | H+ + meso-2,6-Diaminopimelate => CO2 + L-Lysine | cytosol | 4.1.1.20 | MDA3823833.1 or MDA3823953.1 or MDA3823576.1 | -
L-aspartate-4-semialdehyde hydro-lyase [adding pyruvate and cyclizing; (2S,4S)-4-hydroxy-2,3,4,5-tetrahydrodipicolinate-forming] | Pyruvate + L-Aspartate4-semialdehyde <=> (2S,4S)-4-Hydroxy-2,3,4,5-tetrahydrodipicolinate + H2O + H+ | cytosol | 4.3.3.7 | MDA3823982.1 | -
rxn03012 | L-2-Amino-6-oxopimelate => H2O + H+ + tetrahydrodipicolinate | cytosol | 3.5.99.- | - | -
Succinyl-CoA:2,3,4,5-tetrahydropyridine-2,6-dicarboxylate N-succinyltransferase | tetrahydrodipicolinate + H2O + Succinyl-CoA => N-Succinyl-L-2-amino-6-oxopimelate + CoA | cytosol | 2.3.1.117 | MDA3822907.1 | -
2,3,4,5-Tetrahydrodipicolinate:NADP+ oxidoreductase | NADPH + H+ + Dihydrodipicolinate => NADP + tetrahydrodipicolinate | cytosol | 1.3.1.26 | - | -

Subsystem: Lysine biosynthesis